A KEGG organism pathway
Organism: Clostridium perfringens SM101 (Prokaryotes > Bacteria > Clostridia > Clostridium)
Genes are placed on KEGG's reference pathway by orthology. The organism may not use every step.

## Reaction sequence 1
(1) UMP <=> UDP. ATP + UMP <=> ADP + UDP (R00158, EC 2.7.4.22). Catalysed by uridylate kinase: pyrH (CPR_1670).
(2) UDP <=> UTP. ATP + UDP <=> ADP + UTP (R00156, EC 2.7.4.6). Catalysed by nucleoside-diphosphate kinase: CPR_1939.
(3) UTP => CTP. ATP + UTP + Ammonia <=> ADP + Orthophosphate + CTP (R00571, EC 6.3.4.2). Catalysed by CTP synthase: pyrG (CPR_2182). Alternatively: ATP + UTP + L-Glutamine + H2O <=> ADP + Orthophosphate + CTP + L-Glutamate (R00573, EC 6.3.4.2). Catalysed by CTP synthase: pyrG.
(4) CTP <=> CDP. ATP + CDP <=> ADP + CTP (R00570, EC 2.7.4.6). Catalysed by nucleoside-diphosphate kinase: CPR_1939.

## Reaction sequence 2
(1) ADP => dADP. dADP + Thioredoxin disulfide + H2O <=> Thioredoxin + ADP (R02017, EC 1.17.4.1). Catalysed by ribonucleoside-diphosphate reductase alpha chain: CPR_2356; ribonucleoside-diphosphate reductase beta chain: nrdB (CPR_2355).
(2) dADP => dATP. ATP + dADP <=> ADP + dATP (R01137, EC 2.7.4.6). Catalysed by nucleoside-diphosphate kinase: CPR_1939.
(3) New starting compound: GDP => dGDP. dGDP + Thioredoxin disulfide + H2O <=> GDP + Thioredoxin (R02019, EC 1.17.4.1). Catalysed by ribonucleoside-diphosphate reductase alpha chain: CPR_2356; ribonucleoside-diphosphate reductase beta chain: nrdB.
(4) dGDP => dGTP. ATP + dGDP <=> ADP + dGTP (R01857, EC 2.7.4.6). Catalysed by nucleoside-diphosphate kinase: CPR_1939.
(5) New starting compound: CDP => dCDP. dCDP + Thioredoxin disulfide + H2O <=> Thioredoxin + CDP (R02024, EC 1.17.4.1). Catalysed by ribonucleoside-diphosphate reductase alpha chain: CPR_2356; ribonucleoside-diphosphate reductase beta chain: nrdB.
(6) dCDP <=> dCTP. ATP + dCDP <=> ADP + dCTP (R02326, EC 2.7.4.6). Catalysed by nucleoside-diphosphate kinase: CPR_1939.
(7) New starting compound: UDP => dUDP. dUDP + Thioredoxin disulfide + H2O <=> Thioredoxin + UDP (R02018, EC 1.17.4.1). Catalysed by ribonucleoside-diphosphate reductase alpha chain: CPR_2356; ribonucleoside-diphosphate reductase beta chain: nrdB.
(8) dUDP <=> dUTP. ATP + dUDP <=> ADP + dUTP (R02331, EC 2.7.4.6). Catalysed by nucleoside-diphosphate kinase: CPR_1939.

## Reaction sequence 3
(1) L-Glutamine => Carbamoyl phosphate. 2 ATP + L-Glutamine + HCO3- + H2O <=> 2 ADP + Orthophosphate + L-Glutamate + Carbamoyl phosphate (R00575, EC 6.3.5.5). Catalysed by carbamoyl-phosphate synthase large subunit: carB (CPR_2576); carbamoyl-phosphate synthase small subunit: carA (CPR_2577).
(2) Carbamoyl phosphate => N-Carbamoyl-L-aspartate. Carbamoyl phosphate + L-Aspartate <=> Orthophosphate + N-Carbamoyl-L-aspartate (R01397, EC 2.1.3.2). Catalysed by aspartate carbamoyltransferase catalytic subunit: pyrB (CPR_1201).
(3) N-Carbamoyl-L-aspartate <=> (S)-Dihydroorotate. (S)-Dihydroorotate + H2O <=> N-Carbamoyl-L-aspartate (R01993, EC 3.5.2.3). Catalysed by dihydroorotase: pyrC (CPR_1200).
(4) (S)-Dihydroorotate <=> Orotate. (S)-Dihydroorotate + NAD+ <=> Orotate + H+ + NADH (R01869, EC 1.3.1.14). Catalysed by dihydroorotate dehydrogenase electron transfer subunit: pyrK (CPR_1198); dihydroorotate dehydrogenase (NAD+) catalytic subunit: pyrD (CPR_1197).
(5) Orotate + 5-Phospho-alpha-D-ribose 1-diphosphate <=> Orotidine 5'-phosphate. Orotidine 5'-phosphate + Diphosphate <=> Orotate + 5-Phospho-alpha-D-ribose 1-diphosphate (R01870, EC 2.4.2.10). Catalysed by orotate phosphoribosyltransferase: pyrE (CPR_1196).
(6) Orotidine 5'-phosphate => UMP. Orotidine 5'-phosphate <=> UMP + CO2 (R00965, EC 4.1.1.23). Catalysed by orotidine-5'-phosphate decarboxylase: pyrF (CPR_1199).

## Reaction sequence 4 (genes listed for only part of it)
(1) UDP => dUDP. Reaction R02018 (CPR_2356, nrdB), as in step 7 of reaction sequence 2.
(2) dUDP <=> dUTP. Reaction R02331 (CPR_1939), as in step 8 of reaction sequence 2.
(3) dUTP => dUMP. dUTP + H2O <=> dUMP + Diphosphate (R02100, EC 3.6.1.23). Catalysed by dUTP diphosphatase: dut (CPR_0667), dut (CPR_1450).
(4) dUMP => dTMP. 5,10-Methylenetetrahydrofolate + dUMP + NADPH + H+ <=> Tetrahydrofolate + dTMP + NADP+ (R06613, EC 2.1.1.148). Catalysed by thymidylate synthase (FAD): thyX (CPR_2421).
(5) dTMP => dTDP. Reaction R02094. No gene is listed for this step.
(6) dTDP <=> dTTP. ATP + dTDP <=> ADP + dTTP (R02093, EC 2.7.4.6). Catalysed by nucleoside-diphosphate kinase: CPR_1939.

## Further reactions
Uracil => UMP. UMP + Diphosphate <=> Uracil + 5-Phospho-alpha-D-ribose 1-diphosphate (R00966, EC 2.4.2.9). Catalysed by uracil phosphoribosyltransferase: upp (CPR_2172); pyrimidine operon attenuation protein / uracil phosphoribosyltransferase: pyrR (CPR_1817).
UMP => Uridine. UMP + H2O <=> Uridine + Orthophosphate (R00963, EC 3.1.3.5). Catalysed by 2',3'-cyclic-nucleotide 2'-phosphodiesterase / 3'-nucleotidase / 5'-nucleotidase: CPR_1917, CPR_1918.
Uridine => UMP. ATP + Uridine <=> ADP + UMP (R00964, EC 2.7.1.48). Catalysed by uridine kinase: CPR_1347, udk (CPR_1740).
Uridine => UMP. UTP + Uridine <=> UDP + UMP (R00967). Catalysed by uridine kinase: CPR_1347, udk.
Uridine => UMP. GTP + Uridine <=> GDP + UMP (R00968, EC 2.7.1.48). Catalysed by uridine kinase: CPR_1347, udk.
Uridine => UMP. ITP + Uridine <=> IDP + UMP (R00970). Catalysed by uridine kinase: CPR_1347, udk.
Uridine <=> Uracil. Uridine + Orthophosphate <=> Uracil + alpha-D-Ribose 1-phosphate (R01876, EC 2.4.2.2, 2.4.2.3). Catalysed by pyrimidine-nucleoside phosphorylase: pdp (CPR_1776); uridine phosphorylase: udp (CPR_0370).
Uridine => UMP. dGTP + Uridine <=> dGDP + UMP (R01880). Catalysed by uridine kinase: CPR_1347, udk.
Uridine => UMP. dTTP + Uridine <=> dTDP + UMP (R02097). Catalysed by uridine kinase: CPR_1347, udk.
Uridine => UMP. dCTP + Uridine <=> dCDP + UMP (R02327). Catalysed by uridine kinase: CPR_1347, udk.
Uridine => UMP. dUTP + Uridine <=> dUDP + UMP (R02332). Catalysed by uridine kinase: CPR_1347, udk.
dUMP => Deoxyuridine. dUMP + H2O <=> Deoxyuridine + Orthophosphate (R02102, EC 3.1.3.5). Catalysed by 2',3'-cyclic-nucleotide 2'-phosphodiesterase / 3'-nucleotidase / 5'-nucleotidase: CPR_1917, CPR_1918.
Deoxyuridine => dUMP. ATP + Deoxyuridine <=> ADP + dUMP (R02099, EC 2.7.1.21). Catalysed by thymidine kinase: tdk (CPR_2178).
Deoxyuridine <=> Uracil. Deoxyuridine + Orthophosphate <=> Uracil + 2-Deoxy-D-ribose 1-phosphate (R02484, EC 2.4.2.2, 2.4.2.3). Catalysed by pyrimidine-nucleoside phosphorylase: pdp; uridine phosphorylase: udp.
dTMP => Thymidine. dTMP + H2O <=> Thymidine + Orthophosphate (R01569, EC 3.1.3.5). Catalysed by 2',3'-cyclic-nucleotide 2'-phosphodiesterase / 3'-nucleotidase / 5'-nucleotidase: CPR_1917, CPR_1918.
Thymidine => dTMP. ATP + Thymidine <=> ADP + dTMP (R01567, EC 2.7.1.21). Catalysed by thymidine kinase: tdk.
Thymidine <=> Thymine + 2-Deoxy-D-ribose 1-phosphate. Thymidine + Orthophosphate <=> Thymine + 2-Deoxy-D-ribose 1-phosphate (R01570, EC 2.4.2.2). Catalysed by pyrimidine-nucleoside phosphorylase: pdp.
dTTP => dTMP. dTTP + H2O <=> dTMP + Diphosphate (R11323, EC 3.6.1.-). Catalysed by nucleoside triphosphate pyrophosphatase: maf (CPR_2112).
UTP => UMP. UTP + H2O <=> UMP + Diphosphate (R00662, EC 3.6.1.-). Catalysed by nucleoside triphosphate pyrophosphatase: maf.
UTP => dUTP. UTP + Formate <=> dUTP + CO2 + H2O (R11635, EC 1.1.98.6). Catalysed by ribonucleoside-triphosphate reductase (formate): nrdD (CPR_2516).
CTP => CMP. CTP + H2O <=> CMP + Diphosphate (R00515, EC 3.6.1.-). Catalysed by nucleoside triphosphate pyrophosphatase: maf.
Cytosine => Uracil. Cytosine + H2O <=> Uracil + Ammonia (R00974, EC 3.5.4.1). Catalysed by cytosine/creatinine deaminase: codA (CPR_0737).
Cytosine <=> Cytidine. Cytidine + Orthophosphate <=> Cytosine + alpha-D-Ribose 1-phosphate (R02296, EC 2.4.2.2). Catalysed by pyrimidine-nucleoside phosphorylase: pdp.
Cytidine => CMP. ATP + Cytidine <=> ADP + CMP (R00513, EC 2.7.1.48). Catalysed by uridine kinase: CPR_1347, udk.
CMP => Cytidine. CMP + H2O <=> Cytidine + Orthophosphate (R00511, EC 3.1.3.5). Catalysed by 2',3'-cyclic-nucleotide 2'-phosphodiesterase / 3'-nucleotidase / 5'-nucleotidase: CPR_1917, CPR_1918.
Cytidine => CMP. UTP + Cytidine <=> UDP + CMP (R00516). Catalysed by uridine kinase: CPR_1347, udk.
CMP <=> CDP. ATP + CMP <=> ADP + CDP (R00512, EC 2.7.4.25). Catalysed by CMP/dCMP kinase: cmk (CPR_1151).
dCMP => dUMP. dCMP + H2O <=> dUMP + Ammonia (R01663, EC 3.5.4.12). Catalysed by dCMP deaminase: CPR_1134.
dCMP => Deoxycytidine. dCMP + H2O <=> Deoxycytidine + Orthophosphate (R01664, EC 3.1.3.5). Catalysed by 2',3'-cyclic-nucleotide 2'-phosphodiesterase / 3'-nucleotidase / 5'-nucleotidase: CPR_1917, CPR_1918.
dCMP <=> dCDP. ATP + dCMP <=> ADP + dCDP (R01665, EC 2.7.4.25). Catalysed by CMP/dCMP kinase: cmk.
2'-Deoxy-5-hydroxymethylcytidine-5'-diphosphate => 2'-Deoxy-5-hydroxymethylcytidine-5'-triphosphate. 2'-Deoxy-5-hydroxymethylcytidine-5'-diphosphate + ATP <=> 2'-Deoxy-5-hydroxymethylcytidine-5'-triphosphate + ADP (R00139, EC 2.7.4.6). Catalysed by nucleoside-diphosphate kinase: CPR_1939.
Deoxycytidine => Deoxyuridine. Deoxycytidine + H2O <=> Deoxyuridine + Ammonia (R02485, EC 3.5.4.5). Catalysed by cytidine deaminase: cdd (CPR_1988).
Cytidine => CMP. GTP + Cytidine <=> GDP + CMP (R00517, EC 2.7.1.48). Catalysed by uridine kinase: CPR_1347, udk.
Cytidine => CMP. dATP + Cytidine <=> dADP + CMP (R01548). Catalysed by uridine kinase: CPR_1347, udk.
Cytidine => Uridine. Cytidine + H2O <=> Uridine + Ammonia (R01878, EC 3.5.4.5). Catalysed by cytidine deaminase: cdd.
Cytidine => CMP. dGTP + Cytidine <=> dGDP + CMP (R02091). Catalysed by uridine kinase: CPR_1347, udk.
Cytidine => CMP. dCTP + Cytidine <=> dCDP + CMP (R02371). Catalysed by uridine kinase: CPR_1347, udk.
Cytidine => CMP. dUTP + Cytidine <=> dUDP + CMP (R02372). Catalysed by uridine kinase: CPR_1347, udk.
CTP => dCTP. CTP + Formate <=> dCTP + CO2 + H2O (R11636, EC 1.1.98.6). Catalysed by ribonucleoside-triphosphate reductase (formate): nrdD.
5-Methylcytosine => Thymine. 5-Methylcytosine + H2O <=> Thymine + Ammonia (R01411, EC 3.5.4.1). Catalysed by cytosine/creatinine deaminase: codA.
2',3'-Cyclic UMP => 3'-UMP. 2',3'-Cyclic UMP + H2O <=> 3'-UMP (R03538, EC 3.1.4.16). Catalysed by 2',3'-cyclic-nucleotide 2'-phosphodiesterase / 3'-nucleotidase / 5'-nucleotidase: CPR_1917, CPR_1918.
3'-UMP => Uridine. 3'-UMP + H2O <=> Uridine + Orthophosphate (R01877, EC 3.1.3.6). Catalysed by 2',3'-cyclic-nucleotide 2'-phosphodiesterase / 3'-nucleotidase / 5'-nucleotidase: CPR_1917, CPR_1918.
2',3'-Cyclic CMP => 3'-CMP. 2',3'-Cyclic CMP + H2O <=> 3'-CMP (R03929, EC 3.1.4.16). Catalysed by 2',3'-cyclic-nucleotide 2'-phosphodiesterase / 3'-nucleotidase / 5'-nucleotidase: CPR_1917, CPR_1918.
3'-CMP => Cytidine. 3'-CMP + H2O <=> Cytidine + Orthophosphate (R02370, EC 3.1.3.6). Catalysed by 2',3'-cyclic-nucleotide 2'-phosphodiesterase / 3'-nucleotidase / 5'-nucleotidase: CPR_1917, CPR_1918.

This pathway is Pyrimidine metabolism - Clostridium perfringens SM101.
KEGG pathway cpr00240
Class: Metabolism > Nucleotide metabolism

## Modules complete in this genome
Pyrimidine ribonucleotide biosynthesis, UMP => UDP/UTP,CDP/CTP (M00052)
Deoxyribonucleotide biosynthesis, ADP/GDP/CDP/UDP => dATP/dGTP/dCTP/dUTP (M00053)
